Arginine and proline metabolism in Akkermansia muciniphila ATCC BAA 835
Subsystem of EMBL GEMs Akkermansia muciniphila ATCC BAA 835, a genome-scale metabolic model of Akkermansia muciniphila ATCC BAA 835. It holds 20 reactions and 16 genes.
The model file names no subsystems; reactions are grouped by the subsystem or pathway that their identifiers have in BiGG, VMH, KEGG or MetaCyc, so a group may be only a fragment of its pathway.

1. 4-aminobutyrate transaminase, EC 2.6.1.19
   4-Aminobutanoate + 2-Oxoglutarate → L-Glutamate + Succinic semialdehyde  (cytosol)
   Genes: WP_012419470.1 or WP_012419920.1

2. N-acetylglutamate synthase, EC 2.3.1.1
   Acetyl-CoA + L-Glutamate → N-Acetyl-L-glutamate + Coenzyme A + H+  (cytosol)
   Genes: GOZ73_RS11905

3. Acetylglutamate kinase, EC 2.7.2.8
   N-Acetyl-L-glutamate + ATP → N-Acetyl-L-glutamyl 5-phosphate + ADP  (cytosol)
   Genes: argB

4. N-acetyl-g-glutamyl-phosphate reductase, EC 1.2.1.38
   N-Acetyl-L-glutamate 5-semialdehyde + Nicotinamide adenine dinucleotide phosphate + Phosphate ⇌ N-Acetyl-L-glutamyl 5-phosphate + H+ + Nicotinamide adenine dinucleotide phosphate - reduced  (cytosol)
   Genes: WP_012420484.1

5. Acetylornithine transaminase, EC 2.6.1.11
   N2-Acetyl-L-ornithine + 2-Oxoglutarate ⇌ N-Acetyl-L-glutamate 5-semialdehyde + L-Glutamate  (cytosol)
   Genes: WP_012419920.1

6. Glutamate 5-kinase, EC 2.7.2.11
   ATP + L-Glutamate → ADP + L-Glutamate 5-phosphate  (cytosol)
   Genes: WP_012419582.1

7. Glutamate-5-semialdehyde dehydrogenase, EC 1.2.1.41
   L-Glutamate 5-phosphate + H+ + Nicotinamide adenine dinucleotide phosphate - reduced → L-Glutamate 5-semialdehyde + Nicotinamide adenine dinucleotide phosphate + Phosphate  (cytosol)
   Genes: GOZ73_RS02955

8. L-glutamate 5-semialdehyde dehydratase (spontaneous)
   L-Glutamate 5-semialdehyde → 1-Pyrroline-5-carboxylate + H+ + H2O  (cytosol)
   Genes: none (spontaneous)

9. 1-pyrroline-5-carboxylate dehydrogenase, EC 1.5.1.12
   1-Pyrroline-5-carboxylate + 2 H2O + Nicotinamide adenine dinucleotide → L-Glutamate + H+ + Nicotinamide adenine dinucleotide - reduced  (cytosol)
   Genes: WP_012421090.1

10. Pyrroline-5-carboxylate reductase, EC 1.5.1.2
   1-Pyrroline-5-carboxylate + 2 H+ + Nicotinamide adenine dinucleotide phosphate - reduced → Nicotinamide adenine dinucleotide phosphate + L-Proline  (cytosol)
   Genes: WP_012421015.1

11. Proline dehydrogenase, EC 1.5.99.8
   Flavin adenine dinucleotide oxidized + L-Proline → 1-Pyrroline-5-carboxylate + Flavin adenine dinucleotide reduced + H+  (cytosol)
   Genes: WP_012421090.1

12. Pyrroline-5-carboxylate reductase(nadh), EC 1.5.99.8
   1-Pyrroline-5-carboxylate + 2 H+ + Nicotinamide adenine dinucleotide - reduced → Nicotinamide adenine dinucleotide + L-Proline  (cytosol)
   Genes: WP_012421015.1

13. Gamma-hydroxybutyrate dehydrogenase (NADH), EC 1.1.1.61
   H+ + Nicotinamide adenine dinucleotide - reduced + Succinic semialdehyde ⇌ Gamma-hydroxybutyrate + Nicotinamide adenine dinucleotide  (cytosol)

14. Acetylornithine deacetylase, EC 3.5.1.16
   N2-Acetyl-L-ornithine + H2O → Acetate + Ornithine  (cytosol)

15. Ornithine carbamoyltransferase, EC 2.1.3.3
   Carbamoyl phosphate + Ornithine ⇌ L-Citrulline + H+ + Phosphate  (cytosol)
   Genes: argF

16. Argininosuccinate synthase, EC 6.3.4.5
   L-Aspartate + ATP + L-Citrulline → AMP + N(omega)-(L-Arginino)succinate + H+ + Diphosphate  (cytosol)
   Genes: WP_012419612.1

17. Argininosuccinate lyase, EC 4.3.2.1
   N(omega)-(L-Arginino)succinate ⇌ L-Arginine + Fumarate  (cytosol)
   Genes: WP_012419889.1

18. Arginine decarboxylase, EC 4.1.1.19
   L-Arginine + H+ → Agmatine + CO2  (cytosol)
   Genes: speA

19. Ornithine transaminase, EC 2.6.1.13
   2-Oxoglutarate + Ornithine → L-Glutamate + L-Glutamate 5-semialdehyde  (cytosol)
   Genes: WP_012419920.1

20. Carbamoyl-phosphate synthase (glutamine-hydrolysing), EC 6.3.5.5
   2 ATP + L-Glutamine + H2O + Bicarbonate → 2 ADP + Carbamoyl phosphate + L-Glutamate + 2 H+ + Phosphate  (cytosol)
   Genes: WP_012420291.1 or (WP_012419667.1 and carA) or (carA and WP_012420291.1)

Genes: WP_012419470.1, WP_012419920.1, argB, GOZ73_RS11905, WP_012420484.1, speA, WP_012419889.1, WP_012419612.1, WP_012420291.1, WP_012419667.1, carA, GOZ73_RS02955, WP_012419582.1, argF, WP_012421090.1, WP_012421015.1